Lysine metabolism in Staphylococcus aureus A5937
Subsystem of AGORA2 Staphylococcus aureus A5937, a genome-scale metabolic model of Staphylococcus aureus A5937, version 2.01. It holds 8 reactions and 9 genes.

reaction | equation | compartment | EC | gene rule | PMID
4HTHDS: 4-hydroxy-tetrahydrodipicolinate synthase | L-Aspartate 4-semialdehyde + Pyruvate <-> 4-hydroxy-tetrahydrodipicolinate + H2O + H+ | cytosol | - | 553565.3.1399.peg | -
4HTHDR: 4-hydroxy-tetrahydrodipicolinate reductase | 4-hydroxy-tetrahydrodipicolinate + H+ + NADH <-> H2O + NAD+ + 2,3,4,5-Tetrahydrodipicolinate | cytosol | - | 553565.3.1398.peg | -
26DAPLLATi: L,L-diaminopimelate aminotransferase (irreversible) | L-glutamate + H2O + H+ + 2,3,4,5-Tetrahydrodipicolinate -> LL-2,6-Diaminoheptanedioate + 2-Oxoglutarate | cytosol | - | 553565.3.1397.peg | -
DAPE: diaminopimelate epimerase | LL-2,6-Diaminoheptanedioate <-> meso-2,6-Diaminoheptanedioate | cytosol | 5.1.1.7 | SAFG_RS13125 | -
DAPDC: diaminopimelate decarboxylase | meso-2,6-Diaminoheptanedioate + H+ -> CO2 + L-lysine | cytosol | 4.1.1.20 | 553565.3.1034_21.peg or 553565.3.854_21.peg | -
LYSDC: lysine decarboxylase | H+ + L-lysine -> 1,5-Diaminopentane + CO2 | cytosol | 4.1.1.18 | SAFG_RS09065 | -
ACEDIPIT: Acetyl-L,L-diaminopimelate aminotransferase | 2-Oxoglutarate + N6-Acetyl-LL-2,6-diaminoheptanedioate <-> N Acetyl L 2 amino 6 oxopimelate + L-glutamate | cytosol | 2.6.1.- | 553565.3.1396.peg | -
DAPDAi: N-acetyl-L,L-diaminopimelate deacetylase irreversible | H2O + N6-Acetyl-LL-2,6-diaminoheptanedioate -> LL-2,6-Diaminoheptanedioate + Acetate | cytosol | - | 553565.3.1395_18.peg | -

Genes: 553565.3.1397.peg, 553565.3.1398.peg, 553565.3.1399.peg, 553565.3.1396.peg, 553565.3.1395_18.peg, 553565.3.1034_21.peg, 553565.3.854_21.peg, SAFG_RS13125, SAFG_RS09065